One subsystem of Generated from BioCyc Pathway/Genome Database (bioasp/shogen), a genome-scale metabolic model of an organism or community that the file does not name: 4 reactions.
The model file names no subsystems; reactions are grouped by the subsystem or pathway that their identifiers have in BiGG, VMH, KEGG or MetaCyc, so a group may be only a fragment of its pathway.

reaction | equation | compartment | EC | gene rule | PMID
D-Ribose-5-phosphate ketol-isomerase | D-ribose 5-phosphate: C5H9O8P ⇌ D-ribulose 5-phosphate: C5H9O8P | CCO-CYTOSOL | - | - | -
D-Ribulose-5-phosphate 3-epimerase | D-ribulose 5-phosphate: C5H9O8P ⇌ D-xylulose 5-phosphate: C5H9O8P | CCO-CYTOSOL | - | - | -
Sedoheptulose 1,7-bisphosphate D-glyceraldehyde-3-phosphate-lyase | D-sedoheptulose-1,7-bisphosphate: C7H12O13P2 → dihydroxyacetone phosphate: C3H5O6P + D-erythrose 4-phosphate: C4H7O7P | CCO-CYTOSOL | - | - | -
D-fructose 1,6-diphosphatase | fructose-1,6-bisphosphate: C6H10O12P2 + H2O: H2O → D-fructose 6-phosphate: C6H11O9P + phosphate: HO4P | CCO-CYTOSOL | - | - | -

Subsystem: Calvin-Benson-Bassham cycle